Gut microbiome atlas model msp_0390: Transport
Organism: Bacteroides sp. CAG:1076 (metagenomic species pangenome msp_0390)
160 reactions.
The model file names no subsystems; reactions are grouped by the subsystem or pathway that their identifiers have in BiGG, VMH, KEGG or MetaCyc, so a group may be only a fragment of its pathway.

1. t_Cl
   Cl- [boundary] <-> Cl- [cytosol]

2. t_Sulfate
   Sulfate [boundary] <-> Sulfate [cytosol]

3. t_Cu2+
   Cu2+ [boundary] <-> Cu2+ [cytosol]

4. t_Mg
   Mg [boundary] <-> Mg [cytosol]

5. t_Ca2+
   Ca2+ [boundary] <-> Ca2+ [cytosol]

6. t_NH3
   NH3 [boundary] <-> NH3 [cytosol]

7. t_H2O
   H2O [boundary] <-> H2O [cytosol]

8. t_Biomass
   Biomass [boundary] <-> Biomass [cytosol]

9. t_Butyrate
   Butyrate [boundary] <-> Butyrate [cytosol]

10. t_D-Lactate
   D-Lactate [boundary] <-> D-Lactate [cytosol]

11. t_Formate
   Formate [boundary] <-> Formate [cytosol]

12. t_H2
   H2 [boundary] <-> H2 [cytosol]

13. t_L-Lactate
   L-Lactate [boundary] <-> L-Lactate [cytosol]

14. t_Nitrite
   Nitrite [boundary] <-> Nitrite [cytosol]

15. t_Phosphate
   Phosphate [boundary] <-> Phosphate [cytosol]

16. t_Propionate
   Propionate [boundary] <-> Propionate [cytosol]

17. t_O2
   O2 [boundary] <-> O2 [cytosol]

18. t_D-Glucose
   D-Glucose [boundary] <-> D-Glucose [cytosol]

19. t_CO2
   CO2 [boundary] <-> CO2 [cytosol]

20. t_Acetate
   Acetate [boundary] <-> Acetate [cytosol]

21. t_Succinate
   Succinate [boundary] <-> Succinate [cytosol]

22. t_(S,S)-2,3-Butanediol
   (S,S)-2,3-Butanediol [boundary] <-> (S,S)-2,3-Butanediol [cytosol]

23. t_BDOH
   BDOH [boundary] <-> BDOH [cytosol]

24. t_H2S
   H2S [boundary] <-> H2S [cytosol]

25. t_Fe2
   Fe2+ [boundary] <-> Fe2+ [cytosol]

26. t_fe3
   fe3 [boundary] <-> fe3 [cytosol]

27. t_Acetaldehyde
   Acetaldehyde [boundary] <-> Acetaldehyde [cytosol]

28. t_Adenosine
   Adenosine [boundary] <-> Adenosine [cytosol]

29. t_AMP
   AMP [boundary] <-> AMP [cytosol]

30. t_Amylotriose
   Amylotriose [boundary] <-> Amylotriose [cytosol]

31. t_BIOT
   BIOT [boundary] <-> BIOT [cytosol]

32. t_Choline
   Choline [boundary] <-> Choline [cytosol]

33. t_Cytidine
   Cytidine [boundary] <-> Cytidine [cytosol]

34. t_Cytosine
   Cytosine [boundary] <-> Cytosine [cytosol]

35. t_DAlanine
   D-Alanine [boundary] <-> D-Alanine [cytosol]

36. t_Deoxyadenosine
   Deoxyadenosine [boundary] <-> Deoxyadenosine [cytosol]

37. t_Deoxycytidine
   Deoxycytidine [boundary] <-> Deoxycytidine [cytosol]

38. t_Deoxyguanosine
   Deoxyguanosine [boundary] <-> Deoxyguanosine [cytosol]

39. t_Deoxyinosine
   Deoxyinosine [boundary] <-> Deoxyinosine [cytosol]

40. t_Deoxyuridine
   Deoxyuridine [boundary] <-> Deoxyuridine [cytosol]

41. t_DRibose
   D-Ribose [boundary] <-> D-Ribose [cytosol]

42. t_DSerine
   D-Serine [boundary] <-> D-Serine [cytosol]

43. t_GLUM
   GLUM [boundary] <-> GLUM [cytosol]

44. t_Glycerol
   Glycerol [boundary] <-> Glycerol [cytosol]

45. t_GSH
   GSH [boundary] <-> GSH [cytosol]

46. t_Guanine
   Guanine [boundary] <-> Guanine [cytosol]

47. t_H2S2O3
   H2S2O3 [boundary] <-> H2S2O3 [cytosol]

48. t_Heme
   Heme [boundary] <-> Heme [cytosol]

49. t_Homocysteine
   Homocysteine [boundary] <-> Homocysteine [cytosol]

50. t_HYXN
   HYXN [boundary] <-> HYXN [cytosol]

51. t_Inosine
   Inosine [boundary] <-> Inosine [cytosol]

52. t_LACT
   LACT [boundary] <-> LACT [cytosol]

53. t_LAlanine
   L-Alanine [boundary] <-> L-Alanine [cytosol]

54. t_LArabinose
   L-Arabinose [boundary] <-> L-Arabinose [cytosol]

55. t_LArginine
   L-Arginine [boundary] <-> L-Arginine [cytosol]

56. t_LAsparagine
   L-Asparagine [boundary] <-> L-Asparagine [cytosol]

57. t_LAspartate
   L-Aspartate [boundary] <-> L-Aspartate [cytosol]

58. t_LCysteine
   L-Cysteine [boundary] <-> L-Cysteine [cytosol]

59. t_LGlutamate
   L-Glutamate [boundary] <-> L-Glutamate [cytosol]

60. t_LGlutamine
   L-Glutamine [boundary] <-> L-Glutamine [cytosol]

61. t_LHistidine
   L-Histidine [boundary] <-> L-Histidine [cytosol]

62. t_LInositol
   L-Inositol [boundary] <-> L-Inositol [cytosol]

63. t_LIsoleucine
   L-Isoleucine [boundary] <-> L-Isoleucine [cytosol]

64. t_LLeucine
   L-Leucine [boundary] <-> L-Leucine [cytosol]

65. t_LLysine
   L-Lysine [boundary] <-> L-Lysine [cytosol]

66. t_LMethionine
   L-Methionine [boundary] <-> L-Methionine [cytosol]

67. t_LPhenylalanine
   L-Phenylalanine [boundary] <-> L-Phenylalanine [cytosol]

68. t_LThreonine
   L-Threonine [boundary] <-> L-Threonine [cytosol]

69. t_LTryptophan
   L-Tryptophan [boundary] <-> L-Tryptophan [cytosol]

70. t_LTyrosine
   L-Tyrosine [boundary] <-> L-Tyrosine [cytosol]

71. t_LValine
   L-Valine [boundary] <-> L-Valine [cytosol]

72. t_Maltose
   Maltose [boundary] <-> Maltose [cytosol]

73. t_Niacin
   Niacin [boundary] <-> Niacin [cytosol]

74. t_Ornithine
   Ornithine [boundary] <-> Ornithine [cytosol]

75. t_PPi
   PPi [boundary] <-> PPi [cytosol]

76. t_XAN
   XAN [boundary] <-> XAN [cytosol]

77. t_5Deoxyadenosine
   5'-Deoxyadenosine [boundary] <-> 5'-Deoxyadenosine [cytosol]

78. t_Acetoacetate
   Acetoacetate [boundary] <-> Acetoacetate [cytosol]

79. t_Calomide
   Calomide [boundary] <-> Calomide [cytosol]

80. t_Carnosine
   Carnosine [boundary] <-> Carnosine [cytosol]

81. t_Cbl
   Cbl [boundary] <-> Cbl [cytosol]

82. t_Citrate
   Citrate [boundary] <-> Citrate [cytosol]

83. t_CysGly
   Cys-Gly [boundary] <-> Cys-Gly [cytosol]

84. t_Dulcose
   Dulcose [boundary] <-> Dulcose [cytosol]

85. t_Glycine
   Glycine [boundary] <-> Glycine [cytosol]

86. t_Glycolaldehyde
   Glycolaldehyde [boundary] <-> Glycolaldehyde [cytosol]

87. t_LProline
   L-Proline [boundary] <-> L-Proline [cytosol]

88. t_Maltohexaose
   Maltohexaose [boundary] <-> Maltohexaose [cytosol]

89. t_Methanol
   Methanol [boundary] <-> Methanol [cytosol]

90. t_NAcetylDglucosamine
   N-Acetyl-D-glucosamine [boundary] <-> N-Acetyl-D-glucosamine [cytosol]

91. t_Putrescine
   Putrescine [boundary] <-> Putrescine [cytosol]

92. t_Pyridoxal
   Pyridoxal [boundary] <-> Pyridoxal [cytosol]

93. t_Riboflavin
   Riboflavin [boundary] <-> Riboflavin [cytosol]

94. t_Sorbitol
   Sorbitol [boundary] <-> Sorbitol [cytosol]

95. t_Spermidine
   Spermidine [boundary] <-> Spermidine [cytosol]

96. t_Sucrose
   Sucrose [boundary] <-> Sucrose [cytosol]

97. t_Taurine
   Taurine [boundary] <-> Taurine [cytosol]

98. t_Thiamin
   Thiamin [boundary] <-> Thiamin [cytosol]

99. t_Thymidine
   Thymidine [boundary] <-> Thymidine [cytosol]

100. t_Thyminose
   Thyminose [boundary] <-> Thyminose [cytosol]

101. t_TRHL
   TRHL [boundary] <-> TRHL [cytosol]

102. t_Uracil
   Uracil [boundary] <-> Uracil [cytosol]

103. t_Uridine
   Uridine [boundary] <-> Uridine [cytosol]

104. t_Mn2+
   Mn2+ [boundary] <-> Mn2+ [cytosol]

105. t_Fumarate
   Fumarate [boundary] <-> Fumarate [cytosol]

106. t_Oxidized glutathione
   Oxidized glutathione [boundary] <-> Oxidized glutathione [cytosol]

107. t_Adenine
   Adenine [boundary] <-> Adenine [cytosol]

108. t_Nicotinamide
   Nicotinamide [boundary] <-> Nicotinamide [cytosol]

109. t_Co2+
   Co2+ [boundary] <-> Co2+ [cytosol]

110. t_D-Glutamate
   D-Glutamate [boundary] <-> D-Glutamate [cytosol]

111. t_Chorismate
   Chorismate [boundary] <-> Chorismate [cytosol]

112. t_Folate
   Folate [boundary] <-> Folate [cytosol]

113. t_N-Acetyl-D-mannosamine
   N-Acetyl-D-mannosamine [boundary] <-> N-Acetyl-D-mannosamine [cytosol]

114. t_Siroheme
   Siroheme [boundary] <-> Siroheme [cytosol]

115. t_Selenate
   Selenate [boundary] <-> Selenate [cytosol]

116. t_Menaquinone 7
   Menaquinone 7 [boundary] <-> Menaquinone 7 [cytosol]

117. NADH dehydrogenase (menaquinone-7 & 4 protons), EC 1.6.5.3
   NADH [cytosol] + 5 H+ [cytosol] + Menaquinone 7 [cytosol] -> NAD [cytosol] + mql7 [cytosol] + 4 H+ [extracellularC]

118. NADH dehydrogenase (Menaquinone 7 & 2 protons)
   NADH [cytosol] + 3 H+ [cytosol] + Menaquinone 7 [cytosol] -> NAD [cytosol] + mql7 [cytosol] + 2 H+ [extracellularC]

119. t_2-Demethylmenaquinone 8
   2-Demethylmenaquinone 8 [boundary] <-> 2-Demethylmenaquinone 8 [cytosol]

120. NADH dehydrogenase (demethylmenaquinone-8 & 3 protons) (periplasm), EC 1.6.5.3
   NADH [cytosol] + 2-Demethylmenaquinone 8 [cytosol] + H+ [extracellularC] -> NAD [cytosol] + 2-Demethylmenaquinol 8 [cytosol]

121. NADH dehydrogenase (demethylmenaquinone-8 & 2.8 protons), EC 1.6.5.3
   NADH [cytosol] + 3.8 H+ [cytosol] + 2-Demethylmenaquinone 8 [cytosol] -> NAD [cytosol] + 2-Demethylmenaquinol 8 [cytosol] + 2.8 H+ [extracellularC]

122. t_Menaquinone 8
   Menaquinone 8 [boundary] <-> Menaquinone 8 [cytosol]

123. NADH dehydrogenase (menaquinone-8 & 3 protons) (periplasm), EC 1.6.5.3
   NADH [cytosol] + 4 H+ [cytosol] + Menaquinone 8 [cytosol] -> NAD [cytosol] + Menaquinol 8 [cytosol] + 3 H+ [extracellularC]

124. NADH dehydrogenase (menaquinone-8 & 2 protons), EC 1.6.5.3
   NADH [cytosol] + 3 H+ [cytosol] + Menaquinone 8 [cytosol] -> NAD [cytosol] + Menaquinol 8 [cytosol] + 2 H+ [extracellularC]

125. t_Ubiquinone-8
   Ubiquinone-8 [boundary] <-> Ubiquinone-8 [cytosol]

126. t_2-Oxobutyrate
   2-Oxobutyrate [boundary] <-> 2-Oxobutyrate [cytosol]

127. t_3MOP
   3MOP [boundary] <-> 3MOP [cytosol]

128. t_ABEE
   ABEE [boundary] <-> ABEE [cytosol]

129. t_Neu5Ac
   Neu5Ac [boundary] <-> Neu5Ac [cytosol]

130. t_Glycerol-3-phosphate
   Glycerol-3-phosphate [boundary] <-> Glycerol-3-phosphate [cytosol]

131. t_H+
   H+ [boundary] <-> H+ [cytosol]

132. t_indol
   indol [boundary] <-> indol [cytosol]

133. t_Nicotinamide ribonucleotide
   Nicotinamide ribonucleotide [boundary] <-> Nicotinamide ribonucleotide [cytosol]

134. t_PAN
   PAN [boundary] <-> PAN [cytosol]

135. t_Pyridoxal phosphate
   Pyridoxal phosphate [boundary] <-> Pyridoxal phosphate [cytosol]

136. t_Zn2+
   Zn2+ [boundary] <-> Zn2+ [cytosol]

137. t_1,2-Diacyl-sn-glycerol dioctadecanoyl
   1,2-Diacyl-sn-glycerol dioctadecanoyl [boundary] <-> 1,2-Diacyl-sn-glycerol dioctadecanoyl [cytosol]

138. t_meso-2,6-Diaminopimelate
   meso-2,6-Diaminopimelate [boundary] <-> meso-2,6-Diaminopimelate [cytosol]

139. t_L-Serine
   L-Serine [boundary] <-> L-Serine [cytosol]

140. t_D-Fructose
   D-Fructose [boundary] <-> D-Fructose [cytosol]

141. t_D-Mannose
   D-Mannose [boundary] <-> D-Mannose [cytosol]

142. t_Cholesterol
   Cholesterol [boundary] <-> Cholesterol [cytosol]

143. t_L-Rhamnose
   L-Rhamnose [boundary] <-> L-Rhamnose [cytosol]

144. t_beta D-Galactose
   beta D-Galactose [boundary] <-> beta D-Galactose [cytosol]

145. t_L-Fucose
   L-Fucose [boundary] <-> L-Fucose [cytosol]

146. t_Arabinan
   Arabinan [boundary] <-> Arabinan [cytosol]

147. t_Starch
   Starch [boundary] <-> Starch [cytosol]

148. t_octanoate
   octanoate [boundary] <-> octanoate [cytosol]

149. t_Melibiose
   Melibiose [boundary] <-> Melibiose [cytosol]

150. t_Amylose
   Amylose [boundary] <-> Amylose [cytosol]

151. t_Raffinose_Melitose
   Melitose [boundary] <-> Melitose [cytosol]

152. t_Isovaleric_acid
   Isovaleric acid [boundary] <-> Isovaleric acid [cytosol]

153. t_H2O2
   H2O2 [boundary] <-> H2O2 [cytosol]

154. NADH dehydrogenase (ubiquinone-8 & 3 protons) (periplasm), EC 1.6.5.3
   NADH [cytosol] + 4 H+ [cytosol] + Ubiquinone-8 [cytosol] -> NAD [cytosol] + Ubiquinol-8 [cytosol] + 3 H+ [extracellularC]

155. NADH:ubiquinone oxidoreductase, EC 1.6.5.3, 1.6.99.3
   QH2 [cytosol] -> Q [cytosol] + 2 H+ [extracellularC]

156. NADH dehydrogenase (ubiquinone-8 & 4 protons), EC 1.6.5.3
   NADH [cytosol] + 5 H+ [cytosol] + Ubiquinone-8 [cytosol] -> NAD [cytosol] + Ubiquinol-8 [cytosol] + 4 H+ [extracellularC]

157. NADH dehydrogenase (methylmenaquinone-7 & 4 protons), EC 1.6.5.3
   NADH [cytosol] + 5 H+ [cytosol] + methylmenaquinone 7 [cytosol] -> NAD [cytosol] + methymenaquinol 7 [cytosol] + 4 H+ [extracellularC]

158. NADH dehydrogenase (ubiquinone-8 & 3.5 protons), EC 1.6.5.3
   NADH [cytosol] + 4.5 H+ [cytosol] + Ubiquinone-8 [cytosol] -> NAD [cytosol] + Ubiquinol-8 [cytosol] + 3.5 H+ [extracellularC]

159. t_Sulfite
   Sulfite [boundary] <-> Sulfite [cytosol]

160. t_Nitrogen
   N2 [boundary] <-> N2 [cytosol]